Thiamine metabolism in an organism or community that the file does not name
Subsystem of Aliivibrio_sp_S50_bc45_testmultiplegenomes (TheMEMOLab/SalmonMicrobialGenomeAtlas_SMGA), a genome-scale metabolic model of an organism or community that the file does not name. It holds 9 reactions and 9 genes.

1. 4-amino-2-methyl-5-phosphomethylpyrimidine synthetase
   5-amino-1-(5-phospho-D-ribosyl)imidazole + H2O + NAD+ -> 4-Amino-2-methyl-5-phosphomethylpyrimidine + 2 Formate + 3 H+ + NADH  (cytosol)
   Genes: Aliivibrio_sp._S50_bc45__testmultiplegenomes.RAST.CDS.565

2. phosphomethylpyrimidine kinase, EC 2.7.4.7
   4-Amino-2-methyl-5-phosphomethylpyrimidine + ATP -> 2-Methyl-4-amino-5-hydroxymethylpyrimidine diphosphate + ADP  (cytosol)
   Genes: Aliivibrio_sp._S50_bc45__testmultiplegenomes.RAST.CDS.4059

3. thiamine-phosphate diphosphorylase, EC 2.5.1.3
   2-Methyl-4-amino-5-hydroxymethylpyrimidine diphosphate + 4-Methyl-5-(2-phosphoethyl)-thiazole + H+ -> Diphosphate + Thiamin monophosphate  (cytosol)
   Genes: Aliivibrio_sp._S50_bc45__testmultiplegenomes.RAST.CDS.566 or Aliivibrio_sp._S50_bc45__testmultiplegenomes.RAST.CDS.4066

4. thiamine-phosphate kinase, EC 2.7.4.16
   ATP + Thiamin monophosphate -> ADP + Thiamine diphosphate  (cytosol)
   Genes: Aliivibrio_sp._S50_bc45__testmultiplegenomes.RAST.CDS.1248

5. 4-amino-2-methyl-5-phosphomethylpyrimidine synthetase
   5-amino-1-(5-phospho-D-ribosyl)imidazole + S-Adenosyl-L-methionine -> 4-Amino-2-methyl-5-phosphomethylpyrimidine + carbon monoxide + 5-Deoxyadenosine + Formate + 2 H+ + L-methionine  (cytosol)
   Genes: Aliivibrio_sp._S50_bc45__testmultiplegenomes.RAST.CDS.565

6. thiamine kinase, EC 2.7.1.89
   ATP + Thiamin -> ADP + H+ + Thiamin monophosphate  (cytosol)
   Genes: Aliivibrio_sp._S50_bc45__testmultiplegenomes.RAST.CDS.1702

7. thiaminase, EC 3.5.99.2
   H2O + Thiamin -> 4-Amino-5-hydroxymethyl-2-methylpyrimidine + 4-Methyl-5-(2-hydroxyethyl)-thiazole + H+  (cytosol)
   Genes: Aliivibrio_sp._S50_bc45__testmultiplegenomes.RAST.CDS.4064 or Aliivibrio_sp._S50_bc45__testmultiplegenomes.RAST.CDS.4063

8. hydroxymethylpyrimidine kinase (ATP), EC 2.7.1.49
   4-Amino-5-hydroxymethyl-2-methylpyrimidine + ATP -> 4-Amino-2-methyl-5-phosphomethylpyrimidine + ADP + H+  (cytosol)
   Genes: Aliivibrio_sp._S50_bc45__testmultiplegenomes.RAST.CDS.4059

9. hydroxyethylthiazole kinase, EC 2.7.1.50
   4-Methyl-5-(2-hydroxyethyl)-thiazole + ATP -> 4-Methyl-5-(2-phosphoethyl)-thiazole + ADP + H+  (cytosol)
   Genes: Aliivibrio_sp._S50_bc45__testmultiplegenomes.RAST.CDS.4065